Naphthalene degradation in Pantoea ananatis (strain LMG 20103)
Subsystem of Path2Models BMID000000140374, a genome-scale metabolic model of Pantoea ananatis (strain LMG 20103). It holds 2 reactions and 4 genes.
The model assigns no subsystems; reactions are grouped by the KEGG pathway of their KEGG reaction, so a group may be only a fragment of its pathway. Arrows are two-way because the pipeline did not curate directions.

1. 1-hydroxymethylnaphthalene:NAD+ oxidoreductase (MNXR16994_i), EC 1.1.1.1
   H(+) + NADH(2-) + 1-naphthaldehyde <-> (1-naphthyl)methanol + NAD(+)  (intracellular)
   Genes: PANA_0985 or PANA_2089 or PANA_2547 or PANA_3008

2. (2-naphthyl)methanol:NAD+ oxidoreductase (MNXR12173_i), EC 1.1.1.1, 1.1.1.90
   H(+) + NADH(2-) + 2-naphthaldehyde <-> (2-naphthyl)methanol + NAD(+)  (intracellular)
   Genes: PANA_0985 or PANA_2089 or PANA_2547 or PANA_3008

Genes: PANA_0985, PANA_2089, PANA_2547, PANA_3008